Starch and sucrose metabolism in an organism or community that the file does not name
Subsystem of lane122s000530_shovill (franciscozorrilla/soil_auxo), a genome-scale metabolic model of an organism or community that the file does not name. It holds 4 reactions and 3 genes.
The model file names no subsystems; reactions are grouped by the subsystem or pathway that their identifiers have in BiGG, VMH, KEGG or MetaCyc, so a group may be only a fragment of its pathway.

1. Beta-glucosidase, EC 3.2.1.21, 3.2.1.74
   Cellobiose + H2O ⇌ 2 D-Glucose  (cytosol)
   Genes: contig00004_6

2. Maltose 6  phosphate glucosidase, EC 3.2.1.122
   H2O + Maltose 6'-phosphate ⇌ D-Glucose 6-phosphate + D-Glucose  (cytosol)

3. Alpha glucosidase, EC 3.2.1.20
   H2O + Maltose → 2 D-Glucose  (cytosol)
   Genes: contig00001_836

4. Maltose phosphorylase, EC 2.4.1.8
   Maltose + Phosphate → Beta D Glucose 1 phosphate + D-Glucose  (cytosol)
   Genes: contig00003_92

Genes: contig00004_6, contig00001_836, contig00003_92